Reactions with no subsystem in Shewanella halifaxensis (part 2 of 4)
Subsystem of Shewanella_halifaxensis_HAW-EB4_SEED_model (yw595/SEED), a genome-scale metabolic model of Shewanella halifaxensis. It holds 640 reactions and 336 genes.

149. Lysophospholipase L1 (2-acylglycerophosphoglycerol, n-C14:1) (periplasm), EC 3.1.1.5
   H2O + 1-Acyl-sn-glycero-3-phosphoglycerol tetradec-7-enoyl <-> H+ + Glycerophosphoglycerol + tetradecenoate  (cytosol)
   Genes: (peg.2888) or (peg.4192)

150. Lysophospholipase L1 (2-acylglycerophosphoglycerol, n-C18:0) (periplasm), EC 3.1.1.5
   H2O + 1-Acyl-sn-glycero-3-phosphoglycerol octadecanoyl <-> H+ + ocdca + Glycerophosphoglycerol  (cytosol)
   Genes: (peg.2888) or (peg.4192)

151. Lysophospholipase L2 (2-acylglycerophosphoethanolamine, n-C18:0), EC 3.1.1.5
   H2O + 2-Acyl-sn-glycero-3-phosphoethanolamine (n-C18:0) <-> H+ + Glycerophosphoethanolamine + ocdca  (cytosol)
   Genes: (peg.2888) or (peg.4192)

152. Lysophospholipase L1 (2-acylglycerophosphoethanolamine, n-C14:0) (periplasm), EC 3.1.1.5
   H2O + 1-Acyl-sn-glycero-3-phosphoethanolamine tetradecanoyl <-> H+ + Glycerophosphoethanolamine + Myristic acid  (cytosol)
   Genes: (peg.2888) or (peg.4192)

153. Lysophospholipase L2 (2-acylglycerophosphoethanolamine, n-C14:0), EC 3.1.1.5
   H2O + 2-Acyl-sn-glycero-3-phosphoethanolamine tetradecanoyl <-> H+ + Glycerophosphoethanolamine + Myristic acid  (cytosol)
   Genes: (peg.2888) or (peg.4192)

154. Lysophospholipase L2 (2-acylglycerophosphoethanolamine, n-C12:0), EC 3.1.1.5
   H2O + 2-Acyl-sn-glycero-3-phosphoethanolamine dodecanoyl <-> H+ + Glycerophosphoethanolamine + ddca  (cytosol)
   Genes: (peg.2888) or (peg.4192)

155. Phospholipase A2 (phosphatidylglycerol, n-C12:0) (periplasm), EC 3.1.1.4
   H2O + Phosphatidylglycerol didodecanoyl <-> H+ + ddca + 1-Acyl-sn-glycero-3-phosphoglycerol dodecanoyl  (cytosol)
   Genes: (peg.1989) or (peg.3502)

156. Phospholipase A2 (phosphatidate, n-C12:0) (periplasm), EC 3.1.1.4
   H2O + 1,2-didodecanoyl-sn-glycerol 3-phosphate <-> H+ + ddca + 1-dodecanoyl-sn-glycerol 3-phosphate  (cytosol)
   Genes: (peg.1989) or (peg.3502)

157. 1-tetradecanoyl-sn-glycerol 3-phosphate O-acyltransferase (n-C12:0), EC 2.3.1.51
   Dodecanoyl-ACP + 1-dodecanoyl-sn-glycerol 3-phosphate -> ACP + 1,2-didodecanoyl-sn-glycerol 3-phosphate  (cytosol)
   Genes: peg.3762

158. diacylglycerol kinase (n-C12:0), EC 2.7.1.107
   ATP + 1,2-Diacyl-sn-glycerol didodecanoyl <-> ADP + 1,2-didodecanoyl-sn-glycerol 3-phosphate  (cytosol)
   Genes: peg.1730

159. CDP-diacylglycerol synthetase (n-C12:0), EC 2.7.7.41
   CTP + 1,2-didodecanoyl-sn-glycerol 3-phosphate <-> PPi + CDP-1,2-didodecanoylglycerol  (cytosol)
   Genes: peg.2949

160. Phosphatidylserine syntase (n-C12:0), EC 2.7.8.8
   L-Serine + CDP-1,2-didodecanoylglycerol -> CMP + H+ + phosphatidylserine didodecanoyl  (cytosol)
   Genes: peg.2043

161. Phosphatidylserine decarboxylase (n-C12:0), EC 4.1.1.65
   2 H+ + phosphatidylserine didodecanoyl <-> CO2 + phosphatidylethanolamine didodecanoyl  (cytosol)
   Genes: peg.3608

162. Phospholipase A1 (phosphatidate, n-C14:0) (periplasm), EC 3.1.1.32
   H2O + 1,2-ditetradecanoyl-sn-glycerol 3-phosphate <-> H+ + Myristic acid + 2-tetradecanoyl-sn-glycerol 3-phosphate  (cytosol)
   Genes: (peg.1989) or (peg.3502)

163. Phospholipase A1 (phosphatidylethanolamine, n-C14:0) (periplasm), EC 3.1.1.32
   H2O + phosphatidylethanolamine ditetradecanoyl <-> H+ + Myristic acid + 2-Acyl-sn-glycero-3-phosphoethanolamine tetradecanoyl  (cytosol)
   Genes: (peg.1989) or (peg.3502)

164. Phospholipase A1 (phosphatidylglycerol, n-C14:0) (periplasm), EC 3.1.1.32
   H2O + Phosphatidylglycerol ditetradecanoyl <-> H+ + Myristic acid + 2-Acyl-sn-glycero-3-phosphoglycerol tetradecanoyl  (cytosol)
   Genes: (peg.1989) or (peg.3502)

165. Lysophospholipase L1 (2-acylglycerophosphotidate, n-C14:0) (periplasm), EC 3.1.1.5
   H2O + 1-tetradecanoyl-sn-glycerol 3-phosphate <-> H+ + Glycerol-3-phosphate + Myristic acid  (cytosol)
   Genes: (peg.2888) or (peg.4192)

166. glycerol-3-phosphate acyltransferase (C12:0), EC 2.3.1.15
   Glycerol-3-phosphate + Dodecanoyl-ACP -> ACP + 1-dodecanoyl-sn-glycerol 3-phosphate  (cytosol)
   Genes: (peg.1008 and peg.1763) or (peg.271)

167. Phosphatidylglycerol synthase (n-C16:1), EC 2.7.8.5
   Glycerol-3-phosphate + CDP-1,2-dihexadec-9-enoylglycerol <-> CMP + Phosphatidylglycerophosphate dihexadec-9-enoyl  (cytosol)
   Genes: peg.2327

168. phosphatidylglycerol phosphate phosphatase (n-C16:1), EC 3.1.3.27
   H2O + Phosphatidylglycerophosphate dihexadec-9-enoyl -> Phosphate + H+ + Phosphatidylglycerol dihexadec-9-enoyl  (cytosol)
   Genes: peg.1204

169. Phospholipase A1 (phosphatidylglycerol, n-C16:1) (periplasm), EC 3.1.1.32
   H2O + Phosphatidylglycerol dihexadec-9-enoyl <-> H+ + hexadecenoate + 2-Acyl-sn-glycero-3-phosphoglycerol hexadec-9-enoyl  (cytosol)
   Genes: (peg.1989) or (peg.3502)

170. Phospholipase A1 (phosphatidylethanolamine, n-C16:1) (periplasm), EC 3.1.1.32
   H2O + phosphatidylethanolamine dihexadec-9enoyl <-> H+ + hexadecenoate + 2-Acyl-sn-glycero-3-phosphoethanolamine hexadec-9-enoyl  (cytosol)
   Genes: (peg.1989) or (peg.3502)

171. Phospholipase A1 (phosphatidate, n-C16:1) (periplasm), EC 3.1.1.32
   H2O + 1,2-dihexadec-9-enoyl-sn-glycerol 3-phosphate <-> H+ + hexadecenoate + 2-hexadec-9-enoyl-sn-glycerol 3-phosphate  (cytosol)
   Genes: (peg.1989) or (peg.3502)

172. Lysophospholipase L2 (2-acylglycerophosphotidate, n-C16:1), EC 3.1.1.5
   H2O + 2-hexadec-9-enoyl-sn-glycerol 3-phosphate <-> H+ + Glycerol-3-phosphate + hexadecenoate  (cytosol)
   Genes: (peg.2888) or (peg.4192)

173. Lysophospholipase L2 (2-acylglycerophosphotidate, n-C14:1), EC 3.1.1.5
   H2O + 2-tetradec-7-enoyl-sn-glycerol 3-phosphate <-> H+ + Glycerol-3-phosphate + tetradecenoate  (cytosol)
   Genes: (peg.2888) or (peg.4192)

174. glycerol-3-phosphate acyltransferase (C18:0), EC 2.3.1.15
   Glycerol-3-phosphate + Octadecanoyl-ACP -> ACP + 1-octadecanoyl-sn-glycerol 3-phosphate  (cytosol)
   Genes: (peg.1008 and peg.1763) or (peg.271)

175. 1-octadecanoyl-sn-glycerol 3-phosphate O-acyltransferase (n-C18:0), EC 2.3.1.51
   Octadecanoyl-ACP + 1-octadecanoyl-sn-glycerol 3-phosphate -> ACP + 1,2-dioctadecanoyl-sn-glycerol 3-phosphate  (cytosol)
   Genes: peg.3762

176. diacylglycerol kinase (n-C18:0), EC 2.7.1.107
   ATP + 1,2-Diacyl-sn-glycerol dioctadecanoyl <-> ADP + 1,2-dioctadecanoyl-sn-glycerol 3-phosphate  (cytosol)
   Genes: peg.1730

177. glycerol-3-phosphate dehydrogenase (demethylmenaquinone-8), EC 1.1.5.3, 1.1.99.5
   Glycerol-3-phosphate + 2-Demethylmenaquinone 8 -> Glycerone-phosphate + 2-Demethylmenaquinol 8  (cytosol)
   Genes: (peg.3299) or (peg.804)

178. fumarate reductase, EC 1.3.99.1
   Fumarate + 2-Demethylmenaquinol 8 <-> Succinate + 2-Demethylmenaquinone 8  (cytosol)
   Genes: (peg.2471 and peg.2472 and peg.2473 and peg.2474) or (peg.2471 and peg.2472 and peg.2473 and peg.2474 and peg.2822) or (peg.2471 and peg.2472 and peg.2473 and peg.2474 and peg.775) or (peg.3860 and peg.3861)

179. fumarate reductase, EC 1.3.99.1
   Fumarate + Menaquinol 8 <-> Succinate + Menaquinone 8  (cytosol)
   Genes: (peg.2471 and peg.2472 and peg.2473 and peg.2474) or (peg.2471 and peg.2472 and peg.2473 and peg.2474 and peg.2822) or (peg.2471 and peg.2472 and peg.2473 and peg.2474 and peg.775) or (peg.3860 and peg.3861)

180. Succinate-semialdehyde:NADP+ oxidoreductase, EC 1.2.1.16, 1.2.1.79
   H2O + NADP + 4-Oxobutanoate <-> NADPH + Succinate + 2 H+  (cytosol)
   Genes: peg.999

181. succinate dehydrogenase (irreversible), EC 1.3.99.1
   Succinate + Ubiquinone-8 <-> Fumarate + Ubiquinol-8  (cytosol)
   Genes: (peg.2471 and peg.2472 and peg.2473 and peg.2474) or (peg.2471 and peg.2472 and peg.2473 and peg.2474 and peg.2822) or (peg.2471 and peg.2472 and peg.2473 and peg.2474 and peg.775) or (peg.3860 and peg.3861)

182. protoporphyrinogen oxidase (anaerobic), EC 1.3.3.4
   3 Fumarate + ProtoporphyrinogenIX <-> 3 Succinate + Protoporphyrin  (cytosol)
   Genes: (peg.20 and peg.22) or (peg.3492)

183. Trimethylamine N-oxide reductase (menaquinol 8)
   H+ [extracellular] + (CH3)3NO [extracellular] + Menaquinol 8 [cytosol] <-> H2O [extracellular] + (CH3)3N [extracellular] + Menaquinone 8 [cytosol]
   Genes: (peg.284) or (peg.3385)

184. Trimethylamine N-oxide reductase (demethylmenaquinol 8)
   H+ [extracellular] + (CH3)3NO [extracellular] + 2-Demethylmenaquinol 8 [cytosol] <-> H2O [extracellular] + (CH3)3N [extracellular] + 2-Demethylmenaquinone 8 [cytosol]
   Genes: (peg.284) or (peg.3385)

185. NADH dehydrogenase (demethylmenaquinone-8 & 0 protons), EC 1.6.5.2, 1.6.5.3
   NADH + H+ + 2-Demethylmenaquinone 8 -> NAD + 2-Demethylmenaquinol 8  (cytosol)
   Genes: (peg.1184) or (peg.3467) or (peg.4002)

186. S-adenosylmethione:2-demethylmenaquinone methyltransferase
   S-Adenosyl-L-methionine + 2-Demethylmenaquinone 8 -> S-Adenosyl-homocysteine + H+ + Menaquinone 8  (cytosol)
   Genes: peg.3843

187. 3-demethylubiquinone-9 3-o-methyltransferase, EC 2.1.1.64
   S-Adenosyl-L-methionine + 2-Octaprenyl-3-methyl-5-hydroxy-6-methoxy-1,4-benzoquinone <-> S-Adenosyl-homocysteine + Ubiquinone-8  (cytosol)
   Genes: peg.2023

188. S-Adenosyl-L-homocysteine hydrolase, EC 3.3.1.1
   H2O + S-Adenosyl-homocysteine <-> Homocysteine + Adenosine  (cytosol)
   Genes: AUTOCOMPLETION

189. ADNt2r
   H+ [extracellular] + Adenosine [extracellular] <-> H+ [cytosol] + Adenosine [cytosol]
   Genes: (peg.2830 and peg.3109) or (peg.2830 and peg.3459) or (peg.2830 and peg.415) or (peg.2830 and peg.724)

190. NADH dehydrogenase (menaquinone-8 & 0 protons), EC 1.6.5.3
   NADH + H+ + Menaquinone 8 -> NAD + Menaquinol 8  (cytosol)
   Genes: (peg.1184) or (peg.3467) or (peg.4002)

191. cytochrome oxidase bd (menaquinol-8: 2 protons)
   0.5 O2 [cytosol] + 2 H+ [cytosol] + Menaquinol 8 [cytosol] -> H2O [cytosol] + 2 H+ [extracellular] + Menaquinone 8 [cytosol]
   Genes: (peg.1157) or (peg.1372 and peg.1373) or (peg.2474) or (peg.3594 and peg.3595)

192. Nitrate reductase (Menaquinol-8)
   2 H+ [cytosol] + Nitrate [cytosol] + Menaquinol 8 [cytosol] <-> H2O [cytosol] + 2 H+ [extracellular] + Nitrite [cytosol] + Menaquinone 8 [cytosol]
   Genes: (peg.177 and peg.178 and peg.179 and peg.180) or (peg.3410 and peg.3411 and peg.3412 and peg.3413) or (peg.714)

193. ammonia:ferricytochrome-c oxidoreductase, EC 1.7.2.2
   2 H2O + NH3 + 6 Cytochrome c3+ <-> 8 H+ + Nitrite + 6 Cytochrome c2+  (cytosol)
   Genes: (peg.1255) or (peg.2891 and peg.2893) or (peg.885)

194. Nitrate reductase (Ubiquinol-8), EC 1.7.99.4
   2 H+ [cytosol] + Nitrate [cytosol] + Ubiquinol-8 [cytosol] <-> H2O [cytosol] + 2 H+ [extracellular] + Nitrite [cytosol] + Ubiquinone-8 [cytosol]
   Genes: (peg.1085 and peg.711 and peg.712 and peg.713 and peg.714) or (peg.177 and peg.178 and peg.179 and peg.180) or (peg.3410 and peg.3411 and peg.3412 and peg.3413) or (peg.711 and peg.712 and peg.713 and peg.714)

195. nitrite transport in via proton symport
   H+ [extracellular] + Nitrite [extracellular] <-> H+ [cytosol] + Nitrite [cytosol]
   Genes: (peg.173) or (peg.176) or (peg.185) or (peg.3409)

196. cytochrome-c oxidase (H+/e- = 2), EC 1.9.3.1
   0.5 O2 [cytosol] + 6 H+ [cytosol] + 2 Cytochrome c2+ [cytosol] <-> H2O [cytosol] + 4 H+ [extracellular] + 2 Cytochrome c3+ [cytosol]
   Genes: peg.255 and peg.257 and peg.258

197. glycerol-3-phosphate dehydrogenase (menaquinone-8), EC 1.1.99.5
   Glycerol-3-phosphate + Menaquinone 8 -> Glycerone-phosphate + Menaquinol 8  (cytosol)
   Genes: (peg.3299) or (peg.804)

198. dihydroorotic acid (menaquinone-8), EC 1.3.3.1
   S-Dihydroorotate + Menaquinone 8 -> Orotate + Menaquinol 8  (cytosol)
   Genes: peg.2339

199. Orotidine-5'-phosphate:pyrophosphate phosphoribosyltransferase, EC 2.4.2.10
   PRPP + Orotate -> PPi + Orotidylic acid  (cytosol)
   Genes: peg.422

200. Orotidine-5'-phosphate carboxy-lyase, EC 4.1.1.23
   H+ + Orotidylic acid -> CO2 + UMP  (cytosol)
   Genes: peg.2034

201. dCTP:uridine 5'-phosphotransferase, EC 2.7.1.48
   Uridine + dCTP <-> UMP + dCDP  (cytosol)
   Genes: peg.2362

202. dGTP:uridine 5'-phosphotransferase, EC 2.7.1.48
   dGTP + Uridine <-> UMP + dGDP  (cytosol)
   Genes: peg.2362

203. ITP:uridine 5'-phosphotransferase, EC 2.7.1.48
   ITP + Uridine <-> IDP + UMP  (cytosol)
   Genes: peg.2362

204. ITP:cytidine 5'-phosphotransferase, EC 2.7.1.48
   ITP + Cytidine <-> CMP + IDP  (cytosol)
   Genes: peg.2029

205. UTP:uridine 5'-phosphotransferase, EC 2.7.1.48
   UTP + Uridine <-> UDP + UMP  (cytosol)
   Genes: peg.2362

206. UDPMurAc(oyl-L-Ala-D-gamma-Glu-L-Lys-D-Ala-D-Ala):undecaprenyl-, EC 2.7.8.13
   Undecaprenylphosphate + UDP-N-acetylmuramoyl-L-alanyl-D-glutamyl-6-carboxy-L-lysyl-D-alanyl- D-alanine <-> UMP + Undecaprenyl-diphospho-N-acetylmuramoyl-L-alanyl-D-glutamyl-meso-2-6-diaminopimeloyl-D-alanyl-D-alanine  (cytosol)
   Genes: peg.451

207. dUTP:uridine 5'-phosphotransferase, EC 2.7.1.48
   Uridine + dUTP <-> UMP + dUDP  (cytosol)
   Genes: peg.2362

208. dATP:uridine 5'-phosphotransferase, EC 2.7.1.48
   dATP + Uridine <-> UMP + dADP  (cytosol)
   Genes: peg.2362

209. ATP:nucleoside-phosphate phosphotransferase, EC 2.7.4.4
   ATP + UMP <-> ADP + UDP  (cytosol)
   Genes: peg.2952

210. UDPMurAc(oyl-L-Ala-D-gamma-Glu-L-Lys-D-Ala-D-Ala):undecaprenyl-, EC 2.7.8.13
   Undecaprenylphosphate + UDPMurAc(oyl-L-Ala-D-gamma-Glu-L-Lys-D-Ala-D-Ala) <-> UMP + MurAc(oyl-L-Ala-D-gamma-Glu-L-Lys-D-Ala-D-Ala)-diphospho- undecaprenol  (cytosol)
   Genes: peg.451

211. dTTP:uridine 5'-phosphotransferase, EC 2.7.1.48
   Uridine + TTP <-> UMP + dTDP  (cytosol)
   Genes: peg.2362

212. ATP:uridine 5'-phosphotransferase, EC 2.7.1.48
   ATP + Uridine <-> ADP + UMP  (cytosol)
   Genes: peg.2362

213. UDP-N-acetylglucosamine:undecaprenylphosphate N-acetylglucosamine -1-phosphate transferase, EC 2.7.8.33
   UDP-N-acetylglucosamine + Undecaprenylphosphate <-> UMP + Undecaprenyl diphospho N-acetyl-glucosamine  (cytosol)
   Genes: peg.1488 and peg.1489

214. GTP:uridine 5'-phosphotransferase, EC 2.7.1.48
   GTP + Uridine <-> GDP + UMP  (cytosol)
   Genes: peg.2362

215. TECA4S
   H2O + 30 UDP-glucose + 30 UDP-N-acetyl-D-galactosamine <-> 30 UDP + 30 UMP + tcam  (cytosol)
   Genes: INITIALGAPFILLING

216. NAD kinase (dTTP), EC 2.7.1.23
   NAD + TTP <-> NADP + dTDP  (cytosol)
   Genes: peg.3054

217. dTTP:cytidine 5'-phosphotransferase, EC 2.7.1.48
   TTP + Cytidine <-> CMP + dTDP  (cytosol)
   Genes: peg.2362

218. rhamnosyltransferase I (LPS core biosynthesis)
   dTDP-rhamnose + kdo-phospho-heptosyl-phospho-heptosyl-heptosyl-kdo2-lipidA <-> dTDP + inner core oligosaccharide lipid A  (cytosol)
   Genes: GAPFILLING

219. glucosyltransferase I (LPS core synthesis), EC 2.4.1.-
   UDP-glucose + inner core oligosaccharide lipid A <-> UDP + glucosyl-inner core oligosaccharide lipid A  (cytosol)
   Genes: GAPFILLING

220. galactosyltransferase I (LPS core synthesis), EC 2.4.1.-
   UDP-glucose + glucosyl-inner core oligosaccharide lipid A <-> UDP + galactosyl-glucosyl-inner core oligosaccharide lipid A  (cytosol)
   Genes: GAPFILLING

221. glucosyltransferase II (LPS core synthesis), EC 2.4.1.-
   UDP-glucose + galactosyl-glucosyl-inner core oligosaccharide lipid A <-> UDP + glucosyl-galactosyl-glucosyl-inner core oligosaccharide lipid A  (cytosol)
   Genes: GAPFILLING

222. glucosyltransferase III (LPS core synthesis), EC 2.4.1.-
   UDP-glucose + glucosyl-galactosyl-glucosyl-inner core oligosaccharide lipid A <-> UDP + glucosyl-glucosyl-galactosyl-glucosyl-inner core oligosaccharide lipid A  (cytosol)
   Genes: GAPFILLING

223. heptosyltransferase IV (LPS core synthesis), EC 2.4.1.56
   ADP-L-glycero-D-manno-heptose + glucosyl-glucosyl-galactosyl-glucosyl-inner core oligosaccharide lipid A <-> ADP + core oligosaccharide lipid A  (cytosol)
   Genes: GAPFILLING

224. UDP-N-acetylglucosamine-N-acetylmuramyl-(pentapeptide)pyrophosphoryl-undecaprenol N-acetylglucosamine transferase, EC 2.4.1.227
   UDP-N-acetylglucosamine + MurAc(oyl-L-Ala-D-gamma-Glu-L-Lys-D-Ala-D-Ala)-diphospho- undecaprenol <-> UDP + Undecaprenyl-diphospho-N-acetylmuramoyl-(N-acetylglucosamine)-L-alanyl-gamma-D-glutamyl-L-lysyl-D-alanyl-D-alanine  (cytosol)
   Genes: peg.454

225. Undecaprenyl-diphospho-N-acetylmuramoyl-(N-acetylglucosamine)-, EC 6.3.1.2
   ATP + NH3 + Undecaprenyl-diphospho-N-acetylmuramoyl-(N-acetylglucosamine)-L-alanyl-gamma-D-glutamyl-L-lysyl-D-alanyl-D-alanine -> ADP + Phosphate + H+ + Undecaprenyl-diphospho-N-acetylmuramoyl-(N-acetylglucosamine)-L-alanyl-D-isoglutaminyl-L-lysyl-D-alanyl-D-alanine  (cytosol)
   Genes: peg.353

226. guanylate kinase (GMP:dATP), EC 2.7.4.8
   dATP + GMP <-> GDP + dADP  (cytosol)
   Genes: peg.391

227. dATP:cytidine 5'-phosphotransferase, EC 2.7.1.48
   dATP + Cytidine <-> CMP + dADP  (cytosol)
   Genes: peg.2362

228. ATP:nucleoside-diphosphate phosphatransferase, EC 2.7.4.6
   ATP + dADP <-> ADP + dATP  (cytosol)
   Genes: peg.1570

229. dUTP:cytidine 5'-phosphotransferase, EC 2.7.1.48
   dUTP + Cytidine <-> CMP + dUDP  (cytosol)
   Genes: peg.2362

230. ATP:dTMP phosphotransferase, EC 2.7.4.4
   ATP + dUMP <-> ADP + dUDP  (cytosol)
   Genes: peg.2952

231. UDP-N-acetylglucosamine-N-acetylmuramyl-(pentapeptide)pyrophosphoryl-undecaprenol N-acetylglucosamine transferase, EC 2.4.1.227
   UDP-N-acetylglucosamine + Undecaprenyl-diphospho-N-acetylmuramoyl-L-alanyl-D-glutamyl-meso-2-6-diaminopimeloyl-D-alanyl-D-alanine <-> UDP + Undecaprenyl-diphospho-N-acetylmuramoyl--N-acetylglucosamine-L-ala-D-glu-meso-2-6-diaminopimeloyl-D-ala-D-ala  (cytosol)
   Genes: peg.454

232. Undecaprenyl-diphospho-N-acetylmuramoyl-(N-acetylglucosamine)-, EC 6.3.1.2
   ATP + NH3 + Undecaprenyl-diphospho-N-acetylmuramoyl--N-acetylglucosamine-L-ala-D-glu-meso-2-6-diaminopimeloyl-D-ala-D-ala -> ADP + Phosphate + H+ + Undecaprenyl-diphospho-N-acetylmuramoyl-(N-acetylglucosamine)-L-alanyl-D-glutaminyl-meso-2,6-diaminopimeloyl-D-alanyl-D-alanine  (cytosol)
   Genes: peg.353

233. ATP:nucleoside-diphosphate phosphatransferase, EC 2.7.4.6
   ATP + dGDP <-> ADP + dGTP  (cytosol)
   Genes: peg.1570

234. dGTP:cytidine 5'-phosphotransferase, EC 2.7.1.48
   dGTP + Cytidine <-> CMP + dGDP  (cytosol)
   Genes: peg.2362

235. dCTP:cytidine 5'-phosphotransferase, EC 2.7.1.48
   dCTP + Cytidine <-> CMP + dCDP  (cytosol)
   Genes: peg.2362

236. Phosphatidylglycerol synthase (n-C18:1), EC 2.7.8.5
   Glycerol-3-phosphate + CDP-1,2-dioctadec-11-enoylglycerol <-> CMP + Phosphatidylglycerophosphate dioctadec-11-enoyl  (cytosol)
   Genes: peg.2327

237. phosphatidylglycerol phosphate phosphatase (n-C18:1), EC 3.1.3.27
   H2O + Phosphatidylglycerophosphate dioctadec-11-enoyl -> Phosphate + H+ + Phosphatidylglycerol dioctadec-11-enoyl  (cytosol)
   Genes: peg.1204

238. Phospholipase A2 (phosphatidylglycerol, n-C18:1) (periplasm), EC 3.1.1.4
   H2O + Phosphatidylglycerol dioctadec-11-enoyl <-> H+ + octadecenoate + 1-Acyl-sn-glycero-3-phosphoglycerol octadec-11-enoyl  (cytosol)
   Genes: (peg.1989) or (peg.3502)

239. Phospholipase A2 (phosphatidate, n-C18:1) (periplasm), EC 3.1.1.4
   H2O + 1,2-dioctadec-11-enoyl-sn-glycerol 3-phosphate <-> H+ + octadecenoate + 1-octadec-11-enoyl-sn-glycerol 3-phosphate  (cytosol)
   Genes: (peg.1989) or (peg.3502)

240. Phospholipase A2 (phosphatidylethanolamine, n-C18:1) (periplasm), EC 3.1.1.4
   H2O + phosphatidylethanolamine dioctadec-11-enoyl <-> H+ + L-2-Lysophosphatidylethanolamine + octadecenoate  (cytosol)
   Genes: (peg.1989) or (peg.3502)

241. Lysophospholipase L1 (2-acylglycerophosphoethanolamine, n-C18:0) (periplasm), EC 3.1.1.5
   H2O + H+ + L-2-Lysophosphatidylethanolamine -> Glycerophosphoethanolamine + ocdca  (cytosol)
   Genes: (peg.2888) or (peg.4192)

242. Lysophospholipase L2 (2-acylglycerophosphoglycerol, n-C18:0), EC 3.1.1.5
   H2O + 2-Acyl-sn-glycero-3-phosphoglycerol octadecanoyl <-> H+ + ocdca + Glycerophosphoglycerol  (cytosol)
   Genes: (peg.2888) or (peg.4192)

243. Phospholipase A2 (phosphatidylethanolamine, n-C18:0) (periplasm), EC 3.1.1.4
   H2O + phosphatidylethanolamine dioctadecanoyl <-> 3 H+ + ocdca + L-2-Lysophosphatidylethanolamine  (cytosol)
   Genes: (peg.1989) or (peg.3502)

244. Lysophospholipase L2 (2-acylglycerophosphoglycerol, n-C14:0), EC 3.1.1.5
   H2O + 2-Acyl-sn-glycero-3-phosphoglycerol tetradecanoyl <-> H+ + Glycerophosphoglycerol + Myristic acid  (cytosol)
   Genes: (peg.2888) or (peg.4192)

245. Lysophospholipase L2 (2-acylglycerophosphoglycerol, n-C16:0), EC 3.1.1.5
   H2O + 2-Acyl-sn-glycero-3-phosphoglycerol hexadecanoyl <-> H+ + Palmitate + Glycerophosphoglycerol  (cytosol)
   Genes: (peg.2888) or (peg.4192)

246. Phospholipase A1 (phosphatidate, n-C16:0) (periplasm), EC 3.1.1.32
   H2O + 1,2-dihexadecanoyl-sn-glycerol 3-phosphate <-> H+ + Palmitate + 2-hexadecanoyl-sn-glycerol 3-phosphate  (cytosol)
   Genes: (peg.1989) or (peg.3502)

247. Tetradecanoate transport via proton symport
   H+ [extracellular] + Myristic acid [extracellular] <-> H+ [cytosol] + Myristic acid [cytosol]
   Genes: (peg.2658) or (peg.441)

248. fatty-acid--CoA ligase (octadecenoate), EC 6.2.1.3
   ATP + CoA + H+ + octadecenoate -> PPi + AMP + Octadecenoyl-CoA  (cytosol)
   Genes: (peg.1821) or (peg.2079 and peg.2081) or (peg.2794) or (peg.3365) or (peg.386) or (peg.63)

249. Phospholipase A1 (phosphatidylglycerol, n-C18:1) (periplasm), EC 3.1.1.32
   H2O + Phosphatidylglycerol dioctadec-11-enoyl <-> H+ + octadecenoate + 2-Acyl-sn-glycero-3-phosphoglycerol octadec-11-enoyl  (cytosol)
   Genes: (peg.1989) or (peg.3502)

250. Lysophospholipase L1 (2-acylglycerophosphotidate, n-C18:1) (periplasm), EC 3.1.1.5
   H2O + 1-octadec-11-enoyl-sn-glycerol 3-phosphate <-> H+ + Glycerol-3-phosphate + octadecenoate  (cytosol)
   Genes: (peg.2888) or (peg.4192)

251. Phosphatidylglycerol synthase (n-C14:0), EC 2.7.8.5
   Glycerol-3-phosphate + CDP-1,2-ditetradecanoylglycerol <-> CMP + Phosphatidylglycerophosphate ditetradecanoyl  (cytosol)
   Genes: peg.2327

252. phosphatidylglycerol phosphate phosphatase (n-C14:0), EC 3.1.3.27
   H2O + Phosphatidylglycerophosphate ditetradecanoyl -> Phosphate + H+ + Phosphatidylglycerol ditetradecanoyl  (cytosol)
   Genes: peg.1204

253. Lysophospholipase L1 (2-acylglycerophosphotidate, n-C14:1) (periplasm), EC 3.1.1.5
   H2O + 1-tetradec-7-enoyl-sn-glycerol 3-phosphate <-> H+ + Glycerol-3-phosphate + tetradecenoate  (cytosol)
   Genes: (peg.2888) or (peg.4192)

254. glycerol-3-phosphate acyltransferase (C16:1), EC 2.3.1.15
   Glycerol-3-phosphate + Hexadecenoyl-ACP -> ACP + 1-hexadec-9-enoyl-sn-glycerol 3-phosphate  (cytosol)
   Genes: (peg.1008 and peg.1763) or (peg.271)

255. 1-hexadec-7-enoyl-sn-glycerol 3-phosphate O-acyltransferase (n-C16:1), EC 2.3.1.51
   Hexadecenoyl-ACP + 1-hexadec-9-enoyl-sn-glycerol 3-phosphate -> ACP + 1,2-dihexadec-9-enoyl-sn-glycerol 3-phosphate  (cytosol)
   Genes: peg.3762

256. diacylglycerol kinase (n-C16:1), EC 2.7.1.107
   ATP + 1,2-Diacyl-sn-glycerol dihexadec-9-enoyl <-> ADP + 1,2-dihexadec-9-enoyl-sn-glycerol 3-phosphate  (cytosol)
   Genes: peg.1730

257. CDP-diacylglycerol synthetase (n-C16:1), EC 2.7.7.41
   CTP + 1,2-dihexadec-9-enoyl-sn-glycerol 3-phosphate <-> PPi + CDP-1,2-dihexadec-9-enoylglycerol  (cytosol)
   Genes: peg.2949

258. Phosphatidylserine syntase (n-C16:1), EC 2.7.8.8
   L-Serine + CDP-1,2-dihexadec-9-enoylglycerol -> CMP + H+ + phosphatidylserine dihexadec-9-enoyl  (cytosol)
   Genes: peg.2043

259. Phosphatidylserine decarboxylase (n-C16:1), EC 4.1.1.65
   2 H+ + phosphatidylserine dihexadec-9-enoyl <-> CO2 + phosphatidylethanolamine dihexadec-9enoyl  (cytosol)
   Genes: peg.3608

260. Phospholipase A2 (phosphatidylethanolamine, n-C16:1) (periplasm), EC 3.1.1.4
   H2O + phosphatidylethanolamine dihexadec-9enoyl <-> H+ + hexadecenoate + 1-Acyl-sn-glycero-3-phosphoethanolamine hexadec-9-enoyl  (cytosol)
   Genes: (peg.1989) or (peg.3502)

261. fatty-acid--CoA ligase (hexadecenoate), peroxisomal, EC 6.2.1.3
   ATP + CoA + H+ + hexadecenoate -> PPi + AMP + Hexadecenoyl-CoA  (cytosol)
   Genes: (peg.1821) or (peg.2079 and peg.2081) or (peg.2794) or (peg.3365) or (peg.386) or (peg.63)

262. Phospholipase A2 (phosphatidate, n-C16:1) (periplasm), EC 3.1.1.4
   H2O + 1,2-dihexadec-9-enoyl-sn-glycerol 3-phosphate <-> H+ + hexadecenoate + 1-hexadec-9-enoyl-sn-glycerol 3-phosphate  (cytosol)
   Genes: (peg.1989) or (peg.3502)

263. Phospholipase A2 (phosphatidylglycerol, n-C16:1) (periplasm), EC 3.1.1.4
   H2O + Phosphatidylglycerol dihexadec-9-enoyl <-> H+ + hexadecenoate + 1-Acyl-sn-glycero-3-phosphoglycerol hexadec-9-enoyl  (cytosol)
   Genes: (peg.1989) or (peg.3502)

264. Phosphatidylglycerol synthase (n-C14:1), EC 2.7.8.5
   Glycerol-3-phosphate + CDP-1,2-ditetradec-7-enoylglycerol <-> CMP + Phosphatidylglycerophosphate ditetradec-7-enoyl  (cytosol)
   Genes: peg.2327

265. phosphatidylglycerol phosphate phosphatase (n-C14:1), EC 3.1.3.27
   H2O + Phosphatidylglycerophosphate ditetradec-7-enoyl -> Phosphate + H+ + Phosphatidylglycerol ditetradec-7-enoyl  (cytosol)
   Genes: peg.1204

266. Phospholipase A1 (phosphatidylglycerol, n-C14:1) (periplasm), EC 3.1.1.32
   H2O + Phosphatidylglycerol ditetradec-7-enoyl <-> H+ + tetradecenoate + 2-Acyl-sn-glycero-3-phosphoglycerol tetradec-7-enoyl  (cytosol)
   Genes: (peg.1989) or (peg.3502)

267. Phospholipase A2 (phosphatidylethanolamine, n-C14:1) (periplasm), EC 3.1.1.4
   H2O + phosphatidylethanolamine ditetradec-7-enoyl <-> H+ + tetradecenoate + 1-Acyl-sn-glycero-3-phosphoethanolamine tetradec-7-enoyl  (cytosol)
   Genes: (peg.1989) or (peg.3502)

268. Phospholipase A2 (phosphatidylglycerol, n-C14:1) (periplasm), EC 3.1.1.4
   H2O + Phosphatidylglycerol ditetradec-7-enoyl <-> H+ + tetradecenoate + 1-Acyl-sn-glycero-3-phosphoglycerol tetradec-7-enoyl  (cytosol)
   Genes: (peg.1989) or (peg.3502)

269. glycerol-3-phosphate acyltransferase (C18:1), EC 2.3.1.15
   Glycerol-3-phosphate + Octadecenoyl-ACP -> ACP + 1-octadec-11-enoyl-sn-glycerol 3-phosphate  (cytosol)
   Genes: (peg.1008 and peg.1763) or (peg.271)

270. 1-octadec-7-enoyl-sn-glycerol 3-phosphate O-acyltransferase (n-C18:1), EC 2.3.1.51
   Octadecenoyl-ACP + 1-octadec-11-enoyl-sn-glycerol 3-phosphate -> ACP + 1,2-dioctadec-11-enoyl-sn-glycerol 3-phosphate  (cytosol)
   Genes: peg.3762

271. CDP-diacylglycerol synthetase (n-C18:1), EC 2.7.7.41
   CTP + 1,2-dioctadec-11-enoyl-sn-glycerol 3-phosphate <-> PPi + CDP-1,2-dioctadec-11-enoylglycerol  (cytosol)
   Genes: peg.2949

272. Phosphatidylserine syntase (n-C18:1), EC 2.7.8.8
   L-Serine + CDP-1,2-dioctadec-11-enoylglycerol -> CMP + H+ + phosphatidylserine dioctadec-11-enoyl  (cytosol)
   Genes: peg.2043

273. Phosphatidylserine decarboxylase (n-C18:1), EC 4.1.1.65
   2 H+ + phosphatidylserine dioctadec-11-enoyl <-> CO2 + phosphatidylethanolamine dioctadec-11-enoyl  (cytosol)
   Genes: peg.3608

274. Phospholipase A1 (phosphatidylethanolamine, n-C18:1) (periplasm), EC 3.1.1.32
   H2O + phosphatidylethanolamine dioctadec-11-enoyl <-> H+ + octadecenoate + 2-Acyl-sn-glycero-3-phosphoethanolamine octadec-11-enoyl  (cytosol)
   Genes: (peg.1989) or (peg.3502)

275. Phospholipase A1 (phosphatidate, n-C18:1) (periplasm), EC 3.1.1.32
   H2O + 1,2-dioctadec-11-enoyl-sn-glycerol 3-phosphate <-> H+ + octadecenoate + 2-octadec-11-enoyl-sn-glycerol 3-phosphate  (cytosol)
   Genes: (peg.1989) or (peg.3502)

276. diacylglycerol kinase (n-C18:1), EC 2.7.1.107
   ATP + 1,2-Diacyl-sn-glycerol dioctadec-11-enoyl <-> ADP + 1,2-dioctadec-11-enoyl-sn-glycerol 3-phosphate  (cytosol)
   Genes: peg.1730

277. 1-tetradec-7-enoyl-sn-glycerol 3-phosphate O-acyltransferase (n-C14:1), EC 2.3.1.51
   Tetradecenoyl-ACP + 1-tetradec-7-enoyl-sn-glycerol 3-phosphate -> ACP + 1,2-ditetradec-7-enoyl-sn-glycerol 3-phosphate  (cytosol)
   Genes: peg.3762

278. diacylglycerol kinase (n-C14:1), EC 2.7.1.107
   ATP + 1,2-Diacyl-sn-glycerol ditetradec-7-enoyl <-> ADP + 1,2-ditetradec-7-enoyl-sn-glycerol 3-phosphate  (cytosol)
   Genes: peg.1730

279. CDP-diacylglycerol synthetase (n-C14:1), EC 2.7.7.41
   CTP + 1,2-ditetradec-7-enoyl-sn-glycerol 3-phosphate <-> PPi + CDP-1,2-ditetradec-7-enoylglycerol  (cytosol)
   Genes: peg.2949

280. Phosphatidylserine syntase (n-C14:1), EC 2.7.8.8
   L-Serine + CDP-1,2-ditetradec-7-enoylglycerol -> CMP + H+ + phosphatidylserine ditetradec-7-enoyl  (cytosol)
   Genes: peg.2043

281. Phosphatidylserine decarboxylase (n-C14:1), EC 4.1.1.65
   2 H+ + phosphatidylserine ditetradec-7-enoyl <-> CO2 + phosphatidylethanolamine ditetradec-7-enoyl  (cytosol)
   Genes: peg.3608

282. 4-methyl-3-oxo-hexanoyl-ACP:NADP+ oxidoreductase, EC 1.1.1.0
   NADPH + H+ + 4-methyl-3-oxo-hexanoyl-ACP <-> NADP + 4-methyl-3-hydroxy-hexanoyl-ACP  (cytosol)
   Genes: (peg.1766) or (peg.2102) or (peg.2122) or (peg.2724)

283. 4-methyl-3-hydroxy-hexanoyl-ACP hydro-lyase, EC 4.2.1.0
   4-methyl-3-hydroxy-hexanoyl-ACP <-> H2O + 4-methyl-trans-hex-2-enoyl-ACP  (cytosol)
   Genes: peg.2943

284. 4-methyl-trans-hex-2-enoyl-ACP:NAD+ oxidoreductase (A-specific), EC 1.3.1.0
   NADH + H+ + 4-methyl-trans-hex-2-enoyl-ACP -> NAD + 4-methyl-hexanoyl-ACP  (cytosol)
   Genes: peg.2086

285. 4-methyl-hexanoyl-ACP:malonyl-[acyl-carrier-protein] C-acyltransferase (decarboxylating), EC 2.3.1.0
   H+ + Malonyl-acyl-carrierprotein- + 4-methyl-hexanoyl-ACP -> CO2 + ACP + 6-methyl-3-oxo-octanoyl-ACP  (cytosol)
   Genes: (peg.1764 and peg.1768) or (peg.1768 and peg.2796)

286. 6-methyl-3-oxo-octanoyl-ACP:NADP+ oxidoreductase, EC 1.1.1.0
   NADPH + H+ + 6-methyl-3-oxo-octanoyl-ACP <-> NADP + 6-methyl-3-hydroxy-octanoyl-ACP  (cytosol)
   Genes: (peg.1766) or (peg.2102) or (peg.2122) or (peg.2724)

287. 6-methyl-3-hydroxy-octanoyl-ACP hydro-lyase, EC 4.2.1.0
   6-methyl-3-hydroxy-octanoyl-ACP <-> H2O + 6-methyl-trans-oct-2-enoyl-ACP  (cytosol)
   Genes: peg.2943

288. 6-methyl-trans-oct-2-enoyl-ACP:NAD+ oxidoreductase (A-specific), EC 1.3.1.0
   NADH + H+ + 6-methyl-trans-oct-2-enoyl-ACP -> NAD + 6-methyl-octanoyl-ACP  (cytosol)
   Genes: peg.2086

289. 6-methyl-octanoyl-ACP:malonyl-[acyl-carrier-protein] C-acyltransferase (decarboxylating), EC 2.3.1.0
   H+ + Malonyl-acyl-carrierprotein- + 6-methyl-octanoyl-ACP -> CO2 + ACP + 8-methyl-3-oxo-decanoyl-ACP  (cytosol)
   Genes: (peg.1764 and peg.1768) or (peg.1768 and peg.2796)

290. 8-methyl-3-oxo-decanoyl-ACP:NADP+ oxidoreductase, EC 1.1.1.0
   NADPH + H+ + 8-methyl-3-oxo-decanoyl-ACP <-> NADP + 8-methyl-3-hydroxy-decanoyl-ACP  (cytosol)
   Genes: (peg.1766) or (peg.2102) or (peg.2122) or (peg.2724)

291. 8-methyl-3-hydroxy-decanoyl-ACP hydro-lyase, EC 4.2.1.0
   8-methyl-3-hydroxy-decanoyl-ACP <-> H2O + 8-methyl-trans-dec-2-enoyl-ACP  (cytosol)
   Genes: peg.2943

292. 8-methyl-trans-dec-2-enoyl-ACP:NAD+ oxidoreductase (A-specific), EC 1.3.1.0
   NADH + H+ + 8-methyl-trans-dec-2-enoyl-ACP -> NAD + 8-methyl-decanoyl-ACP  (cytosol)
   Genes: peg.2086

293. 8-methyl-decanoyl-ACP:malonyl-[acyl-carrier-protein] C-acyltransferase (decarboxylating), EC 2.3.1.0
   H+ + Malonyl-acyl-carrierprotein- + 8-methyl-decanoyl-ACP -> CO2 + ACP + 10-methyl-3-oxo-dodecanoyl-ACP  (cytosol)
   Genes: (peg.1764 and peg.1768) or (peg.1768 and peg.2796)

294. 10-methyl-3-oxo-dodecanoyl-ACP:NADP+ oxidoreductase, EC 1.1.1.0
   NADPH + H+ + 10-methyl-3-oxo-dodecanoyl-ACP <-> NADP + 10-methyl-3-hydroxy-dodecanoyl-ACP  (cytosol)
   Genes: (peg.1766) or (peg.2102) or (peg.2122) or (peg.2724)

295. 10-methyl-3-hydroxy-dodecanoyl-ACP hydro-lyase, EC 4.2.1.0
   10-methyl-3-hydroxy-dodecanoyl-ACP <-> H2O + 10-methyl-trans-dodec-2-enoyl-ACP  (cytosol)
   Genes: peg.2943

296. 10-methyl-trans-dodec-2-enoyl-ACP:NAD+ oxidoreductase (A-specific), EC 1.3.1.0
   NADH + H+ + 10-methyl-trans-dodec-2-enoyl-ACP -> NAD + 10-methyl-dodecanoyl-ACP  (cytosol)
   Genes: peg.2086

297. 10-methyl-dodecanoyl-ACP:malonyl-[acyl-carrier-protein] C-acyltransferase (decarboxylating), EC 2.3.1.0
   H+ + Malonyl-acyl-carrierprotein- + 10-methyl-dodecanoyl-ACP -> CO2 + ACP + 12-methyl-3-oxo-tetra-decanoyl-ACP  (cytosol)
   Genes: (peg.1764 and peg.1768) or (peg.1768 and peg.2796)

298. 12-methyl-3-oxo-tetra-decanoyl-ACP:NADP+ oxidoreductase, EC 1.1.1.0
   NADPH + H+ + 12-methyl-3-oxo-tetra-decanoyl-ACP <-> NADP + 12-methyl-3-hydroxy-tetra-decanoyl-ACP  (cytosol)
   Genes: (peg.1766) or (peg.2102) or (peg.2122) or (peg.2724)

299. 12-methyl-3-hydroxy-tetra-decanoyl-ACP hydro-lyase, EC 4.2.1.0
   12-methyl-3-hydroxy-tetra-decanoyl-ACP <-> H2O + 12-methyl-trans-tetra-dec-2-enoyl-ACP  (cytosol)
   Genes: peg.2943

300. 12-methyl-trans-tetra-dec-2-enoyl-ACP:NAD+ oxidoreductase (A-specific), EC 1.3.1.0
   NADH + H+ + 12-methyl-trans-tetra-dec-2-enoyl-ACP -> NAD + 12-methyl-tetra-decanoyl-ACP  (cytosol)
   Genes: peg.2086

301. 12-methyl-tetra-decanoyl-ACP:malonyl-[acyl-carrier-protein] C-acyltransferase (decarboxylating), EC 2.3.1.0
   H+ + Malonyl-acyl-carrierprotein- + 12-methyl-tetra-decanoyl-ACP -> CO2 + ACP + 14-methyl-3-oxo-hexa-decanoyl-ACP  (cytosol)
   Genes: (peg.1764 and peg.1768) or (peg.1768 and peg.2796)

302. 14-methyl-3-oxo-hexa-decanoyl-ACP:NADP+ oxidoreductase, EC 1.1.1.0
   NADPH + H+ + 14-methyl-3-oxo-hexa-decanoyl-ACP <-> NADP + 14-methyl-3-hydroxy-hexa-decanoyl-ACP  (cytosol)
   Genes: (peg.1766) or (peg.2102) or (peg.2122) or (peg.2724)

303. 14-methyl-3-hydroxy-hexa-decanoyl-ACP hydro-lyase, EC 4.2.1.0
   14-methyl-3-hydroxy-hexa-decanoyl-ACP <-> H2O + 14-methyl-trans-hexa-dec-2-enoyl-ACP  (cytosol)
   Genes: peg.2943

304. 14-methyl-trans-hexa-dec-2-enoyl-ACP:NAD+ oxidoreductase (A-specific), EC 1.3.1.0
   NADH + H+ + 14-methyl-trans-hexa-dec-2-enoyl-ACP -> NAD + 14-methyl-hexa-decanoyl-ACP  (cytosol)
   Genes: peg.2086